One subsystem of KBase model GCF_000018205.1, a genome-scale metabolic model of Rickettsia akari str. Hartford: 6 reactions and 1 gene.
The model file names no subsystems; reactions are grouped by the subsystem or pathway that their identifiers have in BiGG, VMH, KEGG or MetaCyc, so a group may be only a fragment of its pathway.

- Acetyl-CoA + L-Glutamate → CoA + H+ + N-Acetyl-L-glutamate in the cytosol. Acetyl-CoA:L-glutamate N-acetyltransferase (EC 2.3.1.1), encoded by A1C_RS03775. KEGG R00259.
- L-Glutamate5-semialdehyde → H2O + H+ + 1-Pyrroline-5-carboxylate in the cytosol. L-glutamate 5-semialdehyde dehydratase (spontaneous), no gene assigned. KEGG R03314.
- NADPH + 2 H+ + 1-Pyrroline-5-carboxylate → NADP + L-Proline in the cytosol. L-Proline:NADP+ 5-oxidoreductase (EC 1.5.1.2), no gene assigned. KEGG R01251.
- 3 H2O + 2 NAD + 2,3-diketo5-methylthio-1-phosphopentane → 2 NADH + Phosphate + Formate + 4 H+ + 4-methylthio 2-oxobutyrate in the cytosol. 2,3-diketo-5-methylthio-1-phosphopentane degradation reaction, no gene assigned.
- L-Glutamate + L-Glutamate5-semialdehyde → 2-Oxoglutarate + Ornithine in the cytosol. L-Ornithine:2-oxo-acid aminotransferase (EC 2.6.1.13), no gene assigned. KEGG R00667.
- Ornithine + H+ → CO2 + Putrescine in the cytosol. L-ornithine carboxy-lyase (putrescine-forming) (EC 4.1.1.17), no gene assigned. KEGG R00670.

Subsystem: Arginine and proline metabolism